Pathway: Nitrogen cycle - Geobacillus lituanicus
KEGG pathway gli01310
Organism: Geobacillus lituanicus (Prokaryotes > Bacteria > Bacilli > Geobacillus)
Derived from the reference map by orthology, which does not show that the pathway is active here.
Class: Pathway map

This map is essentially the same as map00910 Nitrogen metabolism, but an emphasis here is how chemical compounds are transformed as a biogeochemical cycle and how different microorganisms are involved in specific transformation processes represented by KEGG module M numbers. They include: nitrogen fixation of converting atmospheric nitrogen to ammonia by diazotrophs, such as Rhizobium and Klebsiella, nitrification or oxidation of ammonia to nitrite and nitrate by denitrifying bacteria, such as Nitrosospira, denitrification or reduction of nitrate ultimately to molecular nitrogen by denitrifying bacteria, such as Pseudomonas, dissimilatory nitrate reduction from nitrate to ammonia by many bacteria including Enterobacteria, and annamox or anaerobic ammonium oxidation for conversion of nitrite and ammonium ion directly to molecular nitrogen by certain Planctomycetota. In the nitrogen cycle, eukaryotes are involved only in the energy-consuming assimilatory nitrate reduction. More details of organism groups responsible for each transformation step can be viewed from Taxonomy mapping.

Assimilatory nitrate reduction, nitrate => ammonia (module M00531, complete in this genome):
1. Nitrate => Nitrite. Nitrite + Acceptor + H2O <=> Nitrate + Reduced acceptor (R00798, EC 1.7.99.-). Catalysed by nitrate reductase / nitrite oxidoreductase, alpha subunit: GLN3_02390; nitrate reductase / nitrite oxidoreductase, beta subunit: GLN3_02395; assimilatory nitrate reductase catalytic subunit: GLN3_02565; nitrate reductase gamma subunit: GLN3_02410.
2. Nitrite => Ammonia. Ammonia + 3 NAD+ + 2 H2O <=> Nitrite + 3 NADH + 3 H+ (R00787, EC 1.7.1.4). Catalysed by nitrite reductase [NAD(P)H] small subunit: GLN3_02570; nitrite reductase [NAD(P)H] large subunit: GLN3_02575. Alternatively: Ammonia + 3 NADP+ + 2 H2O <=> Nitrite + 3 NADPH + 3 H+ (R00789, EC 1.7.1.4). Catalysed by nitrite reductase [NAD(P)H] small subunit: GLN3_02570; nitrite reductase [NAD(P)H] large subunit: GLN3_02575.

Further reactions:
  Nitric oxide => Nitrous oxide. 2 Nitric oxide + 2 Ferrocytochrome c + 2 H+ <=> Nitrous oxide + 2 Ferricytochrome c + H2O (R00294, EC 1.7.2.5). Catalysed by nitric oxide reductase subunit B: GLN3_13980.
  Nitrate => Nitrite. Nitrate + Hydroquinone <=> Nitrite + Quinone + H2O (R09497, EC 1.7.5.1). Catalysed by nitrate reductase / nitrite oxidoreductase, alpha subunit: GLN3_02390; nitrate reductase / nitrite oxidoreductase, beta subunit: GLN3_02395; nitrate reductase gamma subunit: GLN3_02410.

Modules complete in this genome:
  Assimilatory nitrate reduction, nitrate => ammonia (M00531)
